28037.232 (emmamglass/Bacterial_Pathogens_GENRE_Database): Glutathione metabolism
Organism: Streptococcus mitis
6 reactions and 8 genes.
The model file names no subsystems; reactions are grouped by the subsystem or pathway that their identifiers have in BiGG, VMH, KEGG or MetaCyc, so a group may be only a fragment of its pathway.
Gene identifiers with a prefix, such as sgw:D7D53_03250, appear to be sequence matches in KEGG and can belong to other species.

1. Cytosol Aminopeptidase, EC 3.4.11.1, 3.4.11.2, 3.4.11.23
   R-S-Cysteinylglycine + H2O ⇌ R-S-Alanine + Glycine  (cytosol)
   Genes: sgw:D7D53_03250

2. L-cysteinylglycine dipeptidase, EC 3.4.11.1, 3.4.11.2, 3.4.11.23
   Cys-Gly + H2O ⇌ Glycine + L-Cysteine  (cytosol)
   Genes: sgw:D7D53_03250

3. Gamma-Glutamylcysteine Synthetase, EC 6.3.2.2
   L-Cysteine + ATP + L-Glutamate → gamma-Glutamylcysteine + ADP + Phosphate + H+  (cytosol)
   Genes: metb:AW729_00920

4. S-adenosylmethioninamine:cadaverine 3-aminopropyltransferase, EC 2.5.1.16
   Cadaverine + S-Adenosylmethioninamine ⇌ Aminopropylcadaverine + H+ + 5-Methylthioadenosine  (cytosol)
   Genes: spn:SP_0918

5. GLUTATHIONE PEROXIDASE 6, EC 1.11.1.9
   H2O2 + 2 GSH → 2 H2O + Oxidized glutathione  (cytosol)
   Genes: hyz:AXW84_14840 or hyj:FHG12_14685 or std:SPPN_09920

6. Glutathione Reductase (Nadph), EC 1.6.4.2, 1.8.1.7
   NADPH + H+ + Oxidized glutathione ⇌ NADP + 2 GSH  (cytosol)
   Genes: std:SPPN_04015 or llm:llmg_2331

Genes: metb:AW729_00920, sgw:D7D53_03250, hyz:AXW84_14840, hyj:FHG12_14685, std:SPPN_09920, std:SPPN_04015, llm:llmg_2331, spn:SP_0918